One subsystem of 2014_08_21_two_models (marichards/methanococcus), a genome-scale metabolic model of an organism or community that the file does not name: 18 reactions and 14 genes.
The model file names no subsystems; reactions are grouped by the subsystem or pathway that their identifiers have in BiGG, VMH, KEGG or MetaCyc, so a group may be only a fragment of its pathway.

1. L-Homoserine:NADP+ oxidoreductase, EC 1.1.1.3
   NADP + L-Homoserine <-> H + NADPH + L-Aspartate4-semialdehyde  (cytosol)
   Genes: mmp1702

2. L-Homoserine:NAD+ oxidoreductase, EC 1.1.1.3
   NAD + L-Homoserine <-> H + NADH + L-Aspartate4-semialdehyde  (cytosol)
   Genes: mmp1702

3. 3-Phospho-D-glycerate:NAD+ 2-oxidoreductase, EC 1.1.1.95
   NAD + 3-Phosphoglycerate <-> H + NADH + 3-Phosphonooxypyruvate  (cytosol)
   Genes: mmp1588 or mmp0870

4. 3-Phosphoserine:2-oxoglutarate aminotransferase, EC 2.6.1.52
   3-Phosphonooxypyruvate + L-Glutamate -> 2-Oxoglutarate + phosphoserine  (cytosol)
   Genes: mmp0391

5. L-O-Phosphoserine phosphohydrolase, EC 3.1.3.3
   H2O + phosphoserine -> H + Phosphate + L-Serine  (cytosol)
   Genes: mmp0542 or mmp0541

6. L-Serine hydro-lyase (adding indoleglycerol-phosphate), EC 4.2.1.20
   L-Serine + Indoleglycerol_phosphate -> H2O + Glyceraldehyde3-phosphate + L-Tryptophan  (cytosol)
   Genes: mmp1002 and mmp1003

7. 5,10-Methylenetetrahydrofolate:glycine hydroxymethyltransferase, EC 2.1.2.1
   L-Serine + Tetrahydrofolate -> H2O + Glycine + 5-10-Methylenetetrahydrofolate  (cytosol)

8. L-Serine hydro-lyase (adding homocysteine), EC 4.2.1.22
   H2S + L-Serine -> H2O + L-Cysteine  (cytosol)

9. ATP:L-homoserine O-phosphotransferase, EC 2.7.1.39
   L-Homoserine + ATP <-> ADP + O-Phospho-L-homoserine  (cytosol)
   Genes: mmp0295

10. O-Phospho-L-homoserine phospho-lyase (adding water), EC 4.2.3.1, 4.2.99.2
   H2O + O-Phospho-L-homoserine -> H + L-Threonine + Phosphate  (cytosol)
   Genes: mmp0135

11. L-threonine ammonia-lyase, EC 4.3.1.19
   L-Threonine -> NH3 + 2-Oxobutyrate  (cytosol)

12. L-Threonine:NAD+ oxidoreductase, EC 1.1.1.103
   L-Threonine + NAD -> H + NADH + L-2-Amino-acetoacetate  (cytosol)

13. Succinyl-CoA:glycine C-succinyl-transferase(decarboxylating), EC 2.3.1.29
   CoA + L-2-Amino-acetoacetate -> Acetyl-CoA + Glycine  (cytosol)
   Genes: mmp1574

14. L-Threonine acetaldehyde-lyase, EC 4.1.2.5
   L-Threonine -> Glycine + Acetaldehyde  (cytosol)

15. ATP:L-aspartate 4-phosphotransferase, EC 2.7.2.4
   H + ATP + L-Aspartate <-> ADP + 4-Phospho-L-aspartate  (cytosol)
   Genes: mmp1017

16. L-Aspartate-4-semialdehyde:NADP+ oxidoreductase (phosphorylating), EC 1.2.1.11
   NADPH + 4-Phospho-L-aspartate -> NADP + Phosphate + L-Aspartate4-semialdehyde  (cytosol)
   Genes: mmp1391

17. dihydrolipoylprotein:NAD+ oxidoreductase, EC 1.8.1.4
   NAD + Dihydrolipolprotein <-> H + NADH + Lipoylprotein  (cytosol)
   Genes: mmp1332

18. (R)-1-Aminopropan-2-ol:NAD+ oxidoreductase, EC 1.1.1.75
   NAD + 1-Aminopropan-2-ol -> H + NADH + Aminoacetone  (cytosol)

Subsystem: Glycine, serine and threonine metabolism